Pathway: Microbial metabolism in diverse environments - Salmonella enterica subsp. enterica serovar Thompson (part 2 of 2)
KEGG pathway sene01120
Organism: Salmonella enterica subsp. enterica serovar Thompson (Prokaryotes > Bacteria > Enterobacteria > Salmonella)
Genes are placed on KEGG's reference pathway by orthology. The organism may not use every step.

Further reactions
* L-Glutamate <=> L-Glutamyl-tRNA(Glu). tRNA(Glu) + L-Glutamate + ATP <=> L-Glutamyl-tRNA(Glu) + Diphosphate + AMP (R05578, EC 6.1.1.17). Catalysed by glutamyl-tRNA synthetase: gltX (IA1_12055).
* L-Glutamyl-tRNA(Glu) <=> (S)-4-Amino-5-oxopentanoate. L-Glutamyl-tRNA(Glu) + NADPH + H+ <=> (S)-4-Amino-5-oxopentanoate + tRNA(Glu) + NADP+ (R04109, EC 1.2.1.70). Catalysed by glutamyl-tRNA reductase: hemA (IA1_08820).
* (S)-4-Amino-5-oxopentanoate <=> 5-Aminolevulinate. 5-Aminolevulinate <=> (S)-4-Amino-5-oxopentanoate (R02272, EC 5.4.3.8). Catalysed by glutamate-1-semialdehyde 2,1-aminomutase: IA1_01100.
* 5-Aminolevulinate <=> Porphobilinogen. 2 5-Aminolevulinate <=> Porphobilinogen + 2 H2O (R00036, EC 4.2.1.24). Catalysed by porphobilinogen synthase: IA1_01995.
* Porphobilinogen <=> Hydroxymethylbilane. 4 Porphobilinogen + H2O <=> Hydroxymethylbilane + 4 Ammonia (R00084, EC 2.5.1.61). Catalysed by hydroxymethylbilane synthase: hemC (IA1_19145).
* Hydroxymethylbilane <=> Uroporphyrinogen III. Hydroxymethylbilane <=> Uroporphyrinogen III + H2O (R03165, EC 4.2.1.75). Catalysed by uroporphyrinogen-III synthase: hemD (IA1_19140).
* Uroporphyrinogen III <=> Precorrin 2. 2 S-Adenosyl-L-methionine + Uroporphyrinogen III <=> 2 S-Adenosyl-L-homocysteine + Precorrin 2 (R03194, EC 2.1.1.107). Catalysed by uroporphyrin-III C-methyltransferase / precorrin-2 dehydrogenase / sirohydrochlorin ferrochelatase: cysG (IA1_16865); uroporphyrin-III C-methyltransferase: IA1_19135.
* Precorrin 2 <=> Sirohydrochlorin. Precorrin 2 + NAD+ <=> Sirohydrochlorin + NADH + H+ (R03947, EC 1.3.1.76). Catalysed by uroporphyrin-III C-methyltransferase / precorrin-2 dehydrogenase / sirohydrochlorin ferrochelatase: cysG.
* Isocitrate <=> Glyoxylate. Isocitrate <=> Succinate + Glyoxylate (R00479, EC 4.1.3.1). Catalysed by isocitrate/methylisocitrate lyase: IA1_20350.
* 3-Phospho-D-glycerate <=> 3-Phosphonooxypyruvate. 3-Phospho-D-glycerate + NAD+ <=> 3-Phosphonooxypyruvate + NADH + H+ (R01513, EC 1.1.1.95). Catalysed by D-3-phosphoglycerate dehydrogenase / 2-oxoglutarate reductase: IA1_14765.
* Glycerone phosphate <=> Methylglyoxal. Glycerone phosphate <=> Methylglyoxal + Orthophosphate (R01016, EC 4.2.3.3). Catalysed by methylglyoxal synthase: mgsA (IA1_05295).
* D-Ribose 5-phosphate <=> 5-Phospho-alpha-D-ribose 1-diphosphate. ATP + D-Ribose 5-phosphate <=> AMP + 5-Phospho-alpha-D-ribose 1-diphosphate (R01049, EC 2.7.6.1). Catalysed by ribose-phosphate pyrophosphokinase: IA1_08835.
* Glutaconyl-1-CoA <=> Crotonoyl-CoA. Glutaconyl-1-CoA <=> Crotonoyl-CoA + CO2 (R03028, EC 1.3.8.6, 7.2.4.5). Catalysed by carboxybiotin decarboxylase: IA1_00275, IA1_03910, IA1_16235.
* L-Serine <=> O-Acetyl-L-serine. L-Serine + Acetyl-CoA <=> O-Acetyl-L-serine + CoA (R00586, EC 2.3.1.30). Catalysed by serine O-acetyltransferase: cysE (IA1_17980).
* Hydrogen sulfide + O-Acetyl-L-serine <=> Acetate + L-Cysteine. O-Acetyl-L-serine + Hydrogen sulfide <=> L-Cysteine + Acetate (R00897, EC 2.5.1.47). Catalysed by cysteine synthase: IA1_02440, IA1_12135.
* L-Serine <=> 5,10-Methylenetetrahydromethanopterin. L-Serine + 5,6,7,8-Tetrahydromethanopterin <=> 5,10-Methylenetetrahydromethanopterin + Glycine + H2O (R09099, EC 2.1.2.1). Catalysed by glycine hydroxymethyltransferase: glyA.
* 2-Phospho-D-glycerate <=> 3-Phospho-D-glycerate (R01518, EC 5.4.2.11, 5.4.2.12). Catalysed by 2,3-bisphosphoglycerate-dependent phosphoglycerate mutase: gpmA (IA1_03930); 2,3-bisphosphoglycerate-independent phosphoglycerate mutase: IA1_18005; 2,3-bisphosphoglycerate-dependent phosphoglycerate mutase: IA1_22400.
* alpha-D-Glucose 6-phosphate <=> beta-D-Fructose 6-phosphate (R02740, EC 5.3.1.9). Catalysed by glucose-6-phosphate isomerase: pgi.
* 4-Maleylacetoacetate <=> 4-Fumarylacetoacetate (R03181, EC 5.2.1.2). Catalysed by maleylacetoacetate isomerase: IA1_10885.
* 2,5-Dihydroxybenzoate <=> Maleylpyruvate. 2,5-Dihydroxybenzoate + Oxygen <=> Maleylpyruvate (R02656, EC 1.13.11.4). Catalysed by gentisate 1,2-dioxygenase: IA1_10895.
* 3-Fumarylpyruvate <=> Fumarate + Pyruvate. 3-Fumarylpyruvate + H2O <=> Fumarate + Pyruvate (R01085, EC 3.7.1.20). Catalysed by fumarylpyruvate hydrolase: IA1_10890.
* 4-Hydroxybenzoate <=> Phenol. 4-Hydroxybenzoate <=> Phenol + CO2 (R01238, EC 4.1.1.61). Catalysed by vanillate/4-hydroxybenzoate decarboxylase subunit C: IA1_14000; flavin prenyltransferase: IA1_11750, IA1_13995; vanillate/4-hydroxybenzoate decarboxylase subunit D: IA1_14005.
* Formate <=> CO2. Formate + NAD+ <=> H+ + CO2 + NADH (R00519, EC 1.17.1.9). Catalysed by formate dehydrogenase major subunit: IA1_19625, IA1_19630; formate dehydrogenase iron-sulfur subunit: IA1_19620; formate dehydrogenase subunit gamma: IA1_19615.
* 3-Hydroxybenzoate <=> 2,5-Dihydroxybenzoate. 3-Hydroxybenzoate + Oxygen + NADH + H+ <=> 2,5-Dihydroxybenzoate + NAD+ + H2O (R02589, EC 1.14.13.24). Catalysed by 3-hydroxybenzoate 6-monooxygenase: IA1_10880.
* S-(Hydroxymethyl)glutathione <=> S-Formylglutathione. S-(Hydroxymethyl)glutathione + NAD+ <=> S-Formylglutathione + NADH + H+ (R06983, EC 1.1.1.284). Catalysed by S-(hydroxymethyl)glutathione dehydrogenase / alcohol dehydrogenase: IA1_08060.
* D-Gluconic acid <=> 6-Phospho-D-gluconate. ATP + D-Gluconic acid <=> ADP + 6-Phospho-D-gluconate (R01737, EC 2.7.1.12). Catalysed by gluconokinase: gntK (IA1_17170), idnK (IA1_21855).
* D-Gluconic acid <=> 2-Keto-D-gluconic acid. D-Gluconic acid + NADP+ <=> 2-Keto-D-gluconic acid + NADPH + H+ (R01739, EC 1.1.1.215). Catalysed by glyoxylate/hydroxypyruvate/2-ketogluconate reductase: IA1_17700.
* 2-Dehydro-3-deoxy-D-gluconate <=> (4S)-4,6-Dihydroxy-2,5-dioxohexanoate. 2-Dehydro-3-deoxy-D-gluconate + NAD+ <=> (4S)-4,6-Dihydroxy-2,5-dioxohexanoate + NADH + H+ (R01542, EC 1.1.1.127). Catalysed by 2-dehydro-3-deoxy-D-gluconate 5-dehydrogenase: IA1_14530.
* L-Aspartate 4-semialdehyde <=> (2S,4S)-4-Hydroxy-2,3,4,5-tetrahydrodipicolinate. L-Aspartate 4-semialdehyde + Pyruvate <=> (2S,4S)-4-Hydroxy-2,3,4,5-tetrahydrodipicolinate + H2O (R10147, EC 4.3.3.7). Catalysed by 4-hydroxy-tetrahydrodipicolinate synthase: IA1_12430.
* 2-Oxohept-3-enedioate <=> 2,4-Dihydroxyhept-2-enedioate. 2-Oxohept-3-enedioate + H2O <=> 2,4-Dihydroxyhept-2-enedioate (R04132, EC 4.2.1.-). Catalysed by 2-oxo-hept-3-ene-1,7-dioate hydratase: IA1_05440.
* 3-Hydroxypimeloyl-CoA <=> 3-Oxopimeloyl-CoA. 3-Hydroxypimeloyl-CoA + NAD+ <=> 3-Oxopimeloyl-CoA + NADH + H+ (R05305, EC 1.1.1.35). Catalysed by 3-hydroxyacyl-CoA dehydrogenase / enoyl-CoA hydratase / 3-hydroxybutyryl-CoA epimerase: fadJ; 3-hydroxyacyl-CoA dehydrogenase / enoyl-CoA hydratase / 3-hydroxybutyryl-CoA epimerase / enoyl-CoA isomerase: fadB.
* 3-Oxopimeloyl-CoA <=> Glutaryl-CoA. 3-Oxopimeloyl-CoA + CoA <=> Glutaryl-CoA + Acetyl-CoA (R05586, EC 2.3.1.16). Catalysed by acetyl-CoA acyltransferase: fadA.
* 5-Hydroxyisourate <=> 5-Hydroxy-2-oxo-4-ureido-2,5-dihydro-1H-imidazole-5-carboxylate. 5-Hydroxyisourate + H2O <=> 5-Hydroxy-2-oxo-4-ureido-2,5-dihydro-1H-imidazole-5-carboxylate (R06601, EC 3.5.2.17). Catalysed by 5-hydroxyisourate hydrolase: IA1_05400.
* (S)-Allantoin <=> Allantoate. (S)-Allantoin + H2O <=> Allantoate (R02425, EC 3.5.2.5). Catalysed by allantoinase: IA1_02760.
* Ammonia <=> L-Glutamine. ATP + L-Glutamate + Ammonia <=> ADP + Orthophosphate + L-Glutamine (R00253, EC 6.3.1.2). Catalysed by glutamine synthetase: glnA (IA1_19470).
* (S)-Ureidoglycolate <=> Oxalureate. (S)-Ureidoglycolate + NAD+ <=> Oxalureate + NADH + H+ (R02935, EC 1.1.1.350). Catalysed by ureidoglycolate dehydrogenase (NAD+): IA1_02785.
* (S)-Ureidoglycolate <=> Oxalureate. (S)-Ureidoglycolate + NADP+ <=> Oxalureate + NADPH + H+ (R02936, EC 1.1.1.154). Catalysed by ureidoglycolate dehydrogenase (NAD+): IA1_02785.
* Allantoate <=> (S)-Ureidoglycine. Allantoate + H2O <=> (S)-Ureidoglycine + Ammonia + CO2 (R02423, EC 3.5.3.9). Catalysed by allantoate deiminase: IA1_02780.
* (S)-Ureidoglycine <=> (S)-Ureidoglycolate. (S)-Ureidoglycine + H2O <=> (S)-Ureidoglycolate + Ammonia (R05554, EC 3.5.3.26). Catalysed by (S)-ureidoglycine aminohydrolase: IA1_02775.
* Dimethyl sulfide <=> Dimethyl sulfoxide. Dimethyl sulfide + Menaquinone + H2O <=> Dimethyl sulfoxide + Menaquinol (R09501, EC 1.8.5.3). Catalysed by anaerobic dimethyl sulfoxide reductase subunit A: IA1_04695, IA1_20975; anaerobic dimethyl sulfoxide reductase subunit B: IA1_04700, IA1_07405, IA1_20980; anaerobic dimethyl sulfoxide reductase subunit C: IA1_04705, IA1_20985.
* 3'-Phosphoadenylyl sulfate <=> Adenylyl sulfate. 3'-Phosphoadenylyl sulfate + H2O <=> Adenylyl sulfate + Orthophosphate (R00508, EC 3.1.3.7). Catalysed by 3'(2'), 5'-bisphosphate nucleotidase: IA1_21465.
* O-Succinyl-L-homoserine + Hydrogen sulfide <=> L-Homocysteine + Succinate (R01288, EC 2.5.1.48). Catalysed by cystathionine gamma-synthase: IA1_19950.
* Hydrogen sulfide <=> Sulfite. Sulfite + 3 NADH + 3 H+ <=> Hydrogen sulfide + 3 NAD+ + 3 H2O (R10146). Catalysed by anaerobic sulfite reductase subunit C: IA1_12750; anaerobic sulfite reductase subunit A: IA1_12740; anaerobic sulfite reductase subunit B: IA1_12745.
* Thiosulfate <=> Sulfite. Thiosulfate + Cyanide ion <=> Sulfite + Thiocyanate (R01931, EC 2.8.1.1). Catalysed by thiosulfate/3-mercaptopyruvate sulfurtransferase: IA1_12660; thiosulfate sulfurtransferase: IA1_17090; thiosulfate sulfurtransferase: IA1_08360.
* Thiosulfate <=> Hydrogen sulfide. Thiosulfate + Menaquinol <=> Sulfite + Hydrogen sulfide + Menaquinone (R10149, EC 1.8.5.5). Catalysed by thiosulfate reductase / polysulfide reductase chain A: IA1_10305; thiosulfate reductase electron transport protein: IA1_10300; thiosulfate reductase cytochrome b subunit: IA1_10295.
* Thiosulfate <=> Tetrathionate. Tetrathionate + 2 e- <=> 2 Thiosulfate (R10150). Catalysed by tetrathionate reductase subunit A: IA1_06820; tetrathionate reductase subunit B: IA1_06830; tetrathionate reductase subunit C: IA1_06825.
* Carbamoyl phosphate <=> Ammonia + CO2. ATP + Ammonia + HCO3- <=> ADP + Carbamoyl phosphate + H2O (R00150, EC 2.7.2.2). Catalysed by carbamate kinase: IA1_02805, IA1_21765.
* D-Glucose 1-phosphate <=> UDP-glucose. UTP + D-Glucose 1-phosphate <=> Diphosphate + UDP-glucose (R00289, EC 2.7.7.9). Catalysed by UTP--glucose-1-phosphate uridylyltransferase: IA1_08695, IA1_10430.
* UDP-glucose <=> UDP-glucuronate. UDP-glucose + H2O + 2 NAD+ <=> UDP-glucuronate + 2 NADH + 2 H+ (R00286, EC 1.1.1.22). Catalysed by UDPglucose 6-dehydrogenase: IA1_10380.
* O-Phospho-L-serine <=> L-Serine. O-Phospho-L-serine + H2O <=> L-Serine + Orthophosphate (R00582, EC 3.1.3.3). Catalysed by phosphoserine phosphatase: IA1_22365.
* (R)-Lactate <=> Pyruvate. (R)-Lactate + NAD+ <=> Pyruvate + NADH + H+ (R00704, EC 1.1.1.28). Catalysed by D-lactate dehydrogenase (quinone): IA1_10840; D-lactate dehydrogenase: IA1_08165.
* Ethanol <=> Acetaldehyde. Ethanol + NADP+ <=> Acetaldehyde + NADPH + H+ (R00746, EC 1.1.1.2). Catalysed by alcohol/geraniol dehydrogenase (NADP+): IA1_21860.
* Ethanol <=> Acetaldehyde. Ethanol + NAD+ <=> Acetaldehyde + NADH + H+ (R00754, EC 1.1.1.1). Catalysed by alcohol dehydrogenase: IA1_19670; S-(hydroxymethyl)glutathione dehydrogenase / alcohol dehydrogenase: IA1_08060; alcohol dehydrogenase: IA1_12290; acetaldehyde dehydrogenase / alcohol dehydrogenase: IA1_08680; alcohol dehydrogenase, propanol-preferring: adhP (IA1_07755).
* D-Fructose 1-phosphate <=> Glycerone phosphate. D-Fructose 1-phosphate <=> Glycerone phosphate + D-Glyceraldehyde (R02568, EC 4.1.2.13). Catalysed by fructose-bisphosphate aldolase, class II: IA1_14795; fructose-bisphosphate aldolase, class I: IA1_10705.
* D-Glucose 1-phosphate <=> alpha-D-Glucose. D-Glucose 1-phosphate + H2O <=> alpha-D-Glucose + Orthophosphate (R00947, EC 3.1.3.10). Catalysed by glucose-1-phosphatase: IA1_05495; glucose-1-phosphatase: IA1_19565.
* alpha-D-Glucose <=> beta-D-Glucose (R01602, EC 5.1.3.3). Catalysed by aldose 1-epimerase: galM (IA1_03935), IA1_19535.
* beta-D-Glucose <=> beta-D-Glucose 6-phosphate. ATP + beta-D-Glucose <=> ADP + beta-D-Glucose 6-phosphate (R01600, EC 2.7.1.2). Catalysed by glucokinase: glk (IA1_11995).
* alpha-D-Glucose <=> alpha-D-Glucose 6-phosphate. ATP + alpha-D-Glucose <=> ADP + alpha-D-Glucose 6-phosphate (R01786, EC 2.7.1.2). Catalysed by glucokinase: glk.
* D-Glucose 1-phosphate <=> alpha-D-Glucose 6-phosphate (R00959, EC 5.4.2.2). Catalysed by phosphoglucomutase: IA1_03620.
* Butanal <=> Butanoyl-CoA. Butanal + CoA + NAD+ <=> Butanoyl-CoA + NADH + H+ (R01172, EC 1.2.1.10). Catalysed by acetaldehyde dehydrogenase / alcohol dehydrogenase: IA1_08680.
* myo-Inositol <=> 2,4,6/3,5-Pentahydroxycyclohexanone. myo-Inositol + NAD+ <=> 2,4,6/3,5-Pentahydroxycyclohexanone + NADH + H+ (R01183, EC 1.1.1.18). Catalysed by myo-inositol 2-dehydrogenase / D-chiro-inositol 1-dehydrogenase: IA1_21575, IA1_21610.
* 2,4,6/3,5-Pentahydroxycyclohexanone <=> 3D-3,5/4-Trihydroxycyclohexane-1,2-dione. 2,4,6/3,5-Pentahydroxycyclohexanone <=> 3D-3,5/4-Trihydroxycyclohexane-1,2-dione + H2O (R02782, EC 4.2.1.44). Catalysed by inosose dehydratase: IA1_21570.
* 3D-3,5/4-Trihydroxycyclohexane-1,2-dione <=> 5-Deoxy-D-glucuronate. 3D-3,5/4-Trihydroxycyclohexane-1,2-dione + H2O <=> 5-Deoxy-D-glucuronate (R08603, EC 3.7.1.22). Catalysed by 3D-(3,5/4)-trihydroxycyclohexane-1,2-dione acylhydrolase (decyclizing): IA1_21605.
* 5-Deoxy-D-glucuronate <=> 2-Deoxy-5-keto-D-gluconic acid (R08503, EC 5.3.1.30). Catalysed by 5-deoxy-glucuronate isomerase: IA1_21555.
* 2-Deoxy-5-keto-D-gluconic acid <=> 2-Deoxy-5-keto-D-gluconic acid 6-phosphate. 2-Deoxy-5-keto-D-gluconic acid + ATP <=> 2-Deoxy-5-keto-D-gluconic acid 6-phosphate + ADP (R05661, EC 2.7.1.92). Catalysed by 5-dehydro-2-deoxygluconokinase: IA1_21595.
* Benzoyl phosphate <=> Benzoate. Benzoyl phosphate + H2O <=> Benzoate + Orthophosphate (R01421, EC 3.6.1.7). Catalysed by acylphosphatase: IA1_05330.
* D-Glucuronate <=> D-Fructuronate (R01482, EC 5.3.1.12). Catalysed by glucuronate isomerase: IA1_15150.
* Pyridoxamine <=> Pyridoxal. Pyridoxamine + H2O + Oxygen <=> Pyridoxal + Ammonia + Hydrogen peroxide (R01710, EC 1.4.3.5). Catalysed by pyridoxamine 5'-phosphate oxidase: IA1_07145.
* Pyridoxine <=> Pyridoxal. Pyridoxine + Oxygen <=> Pyridoxal + Hydrogen peroxide (R01711, EC 1.4.3.5). Catalysed by pyridoxamine 5'-phosphate oxidase: IA1_07145.
* L-Homoserine <=> O-Phospho-L-homoserine. ATP + L-Homoserine <=> ADP + O-Phospho-L-homoserine (R01771, EC 2.7.1.39). Catalysed by homoserine kinase: IA1_00010.
* O-Phospho-L-homoserine <=> L-Threonine. O-Phospho-L-homoserine + H2O <=> L-Threonine + Orthophosphate (R01466, EC 4.2.3.1). Catalysed by threonine synthase: IA1_00015.
* L-Threonine <=> Glycine. L-Threonine <=> Glycine + Acetaldehyde (R00751, EC 4.1.2.48). Catalysed by threonine aldolase: IA1_04565.
* L-Homoserine <=> L-Aspartate 4-semialdehyde. L-Homoserine + NAD+ <=> L-Aspartate 4-semialdehyde + NADH + H+ (R01773, EC 1.1.1.3). Catalysed by bifunctional aspartokinase / homoserine dehydrogenase 1: thrA; bifunctional aspartokinase / homoserine dehydrogenase 2: metL.
* L-Homoserine <=> L-Aspartate 4-semialdehyde. L-Homoserine + NADP+ <=> L-Aspartate 4-semialdehyde + NADPH + H+ (R01775, EC 1.1.1.3). Catalysed by bifunctional aspartokinase / homoserine dehydrogenase 1: thrA; bifunctional aspartokinase / homoserine dehydrogenase 2: metL.
* L-Homoserine <=> O-Succinyl-L-homoserine. Succinyl-CoA + L-Homoserine <=> CoA + O-Succinyl-L-homoserine (R01777, EC 2.3.1.46). Catalysed by homoserine O-succinyltransferase/O-acetyltransferase: IA1_20340.
* Pectin <=> Pectate. Pectin + n H2O <=> n Methanol + Pectate (R02362, EC 3.1.1.11). Catalysed by pectinesterase: IA1_04000.
* L-Rhamnose <=> L-Rhamnulose (R02437, EC 5.3.1.14). Catalysed by L-rhamnose isomerase: IA1_19680.
* L-Rhamnulose <=> L-Rhamnulose 1-phosphate. ATP + L-Rhamnulose <=> ADP + L-Rhamnulose 1-phosphate (R03014, EC 2.7.1.5). Catalysed by rhamnulokinase: rhaB (IA1_19685).
* L-Rhamnulose 1-phosphate <=> (S)-Lactaldehyde + Glycerone phosphate. L-Rhamnulose 1-phosphate <=> Glycerone phosphate + (S)-Lactaldehyde (R02263, EC 4.1.2.19). Catalysed by rhamnulose-1-phosphate aldolase: IA1_19675.
* L-Rhamnonate <=> 2-Dehydro-3-deoxy-L-rhamnonate. L-Rhamnonate <=> 2-Dehydro-3-deoxy-L-rhamnonate + H2O (R03774, EC 4.2.1.90). Catalysed by L-rhamnonate dehydratase: IA1_11410.
* 2-Dehydro-3-deoxy-L-rhamnonate <=> (S)-Lactaldehyde. 2-Dehydro-3-deoxy-L-rhamnonate <=> (S)-Lactaldehyde + Pyruvate (R02261, EC 4.1.2.53). Catalysed by 2-dehydro-3-deoxy-L-rhamnonate aldolase: IA1_11400.
* D-Mannonate <=> D-Fructuronate. D-Mannonate + NAD+ <=> D-Fructuronate + NADH + H+ (R02454, EC 1.1.1.57). Catalysed by fructuronate reductase: IA1_07460, IA1_15145.
* Trimethylamine N-oxide <=> Trimethylamine. Trimethylamine + 2 Ferricytochrome c + H2O <=> Trimethylamine N-oxide + 2 Ferrocytochrome c + 2 H+ (R02560, EC 1.7.2.3). Catalysed by trimethylamine-N-oxide reductase (cytochrome c): IA1_18590.
* 4-Hydroxyphenylacetate <=> 3,4-Dihydroxyphenylacetate. 4-Hydroxyphenylacetate + Oxygen + NADH + H+ <=> 3,4-Dihydroxyphenylacetate + NAD+ + H2O (R02698, EC 1.14.14.9). Catalysed by 4-hydroxyphenylacetate 3-monooxygenase: IA1_05410; flavin reductase (NADH): hpaC (IA1_05405).
* N-Succinyl-LL-2,6-diaminoheptanedioate <=> LL-2,6-Diaminoheptanedioate. N-Succinyl-LL-2,6-diaminoheptanedioate + H2O <=> Succinate + LL-2,6-Diaminoheptanedioate (R02734, EC 3.5.1.18). Catalysed by succinyl-diaminopimelate desuccinylase: IA1_12400.
* LL-2,6-Diaminoheptanedioate <=> meso-2,6-Diaminoheptanedioate (R02735, EC 5.1.1.7). Catalysed by diaminopimelate epimerase: dapF (IA1_19175).
* meso-2,6-Diaminoheptanedioate <=> L-Lysine. meso-2,6-Diaminoheptanedioate <=> L-Lysine + CO2 (R00451, EC 4.1.1.20). Catalysed by diaminopimelate decarboxylase: IA1_14510.
* Oxamate + Carbamoyl phosphate <=> Oxalureate. Carbamoyl phosphate + Oxamate <=> Orthophosphate + Oxalureate (R02937, EC 2.1.3.5). Catalysed by oxamate carbamoyltransferase subunit AllF: IA1_02790.
* L-Fucose <=> L-Fuculose (R03163, EC 5.3.1.25, 5.3.1.3). Catalysed by L-fucose/D-arabinose isomerase: fucI (IA1_14320).
* L-Fuculose <=> L-Fuculose 1-phosphate. ATP + L-Fuculose <=> ADP + L-Fuculose 1-phosphate (R03241, EC 2.7.1.51). Catalysed by L-fuculokinase: IA1_14325.
* L-Fuculose 1-phosphate <=> (S)-Lactaldehyde + Glycerone phosphate. L-Fuculose 1-phosphate <=> Glycerone phosphate + (S)-Lactaldehyde (R02262, EC 4.1.2.17). Catalysed by L-fuculose-phosphate aldolase: IA1_14310.
* D-Fructose <=> D-Fructose 1-phosphate. Protein N(pi)-phospho-L-histidine + D-Fructose <=> Protein histidine + D-Fructose 1-phosphate (R03232, EC 2.7.1.202). Catalysed by fructose PTS system EIIBC or EIIC component: IA1_11030, IA1_15750, IA1_18750.
* Geraniol <=> Geranial. Geraniol + NADP+ <=> Geranial + NADPH + H+ (R03581, EC 1.1.1.183). Catalysed by alcohol/geraniol dehydrogenase (NADP+): IA1_21860.
* 7-Methyl-3-oxo-6-octenoyl-CoA <=> 5-Methylhex-4-enoyl-CoA + Acetyl-CoA. 7-Methyl-3-oxo-6-octenoyl-CoA + CoA <=> 5-Methylhex-4-enoyl-CoA + Acetyl-CoA (R08091, EC 2.3.1.16). Catalysed by acetyl-CoA acyltransferase: fadA.
* (2E)-5-Methylhexa-2,4-dienoyl-CoA <=> 3-Hydroxy-5-methylhex-4-enoyl-CoA. (2E)-5-Methylhexa-2,4-dienoyl-CoA + H2O <=> 3-Hydroxy-5-methylhex-4-enoyl-CoA (R08093, EC 4.2.1.17). Catalysed by 3-hydroxyacyl-CoA dehydrogenase / enoyl-CoA hydratase / 3-hydroxybutyryl-CoA epimerase: fadJ; 3-hydroxyacyl-CoA dehydrogenase / enoyl-CoA hydratase / 3-hydroxybutyryl-CoA epimerase / enoyl-CoA isomerase: fadB.
* 3-Hydroxy-5-methylhex-4-enoyl-CoA <=> 5-Methyl-3-oxo-4-hexenoyl-CoA. 3-Hydroxy-5-methylhex-4-enoyl-CoA + NAD+ <=> 5-Methyl-3-oxo-4-hexenoyl-CoA + NADH + H+ (R08094, EC 1.1.1.35). Catalysed by 3-hydroxyacyl-CoA dehydrogenase / enoyl-CoA hydratase / 3-hydroxybutyryl-CoA epimerase: fadJ; 3-hydroxyacyl-CoA dehydrogenase / enoyl-CoA hydratase / 3-hydroxybutyryl-CoA epimerase / enoyl-CoA isomerase: fadB.
* 5-Methyl-3-oxo-4-hexenoyl-CoA <=> 3-Methylcrotonyl-CoA. 5-Methyl-3-oxo-4-hexenoyl-CoA + CoA <=> 3-Methylcrotonyl-CoA + Acetyl-CoA (R08095, EC 2.3.1.16). Catalysed by acetyl-CoA acyltransferase: fadA.
* 2-Aminoethylphosphonate <=> Phosphonoacetaldehyde. 2-Aminoethylphosphonate + Pyruvate <=> Phosphonoacetaldehyde + L-Alanine (R04152, EC 2.6.1.37). Catalysed by 2-aminoethylphosphonate-pyruvate transaminase: IA1_02305.
* O-Phospho-L-serine <=> 3-Phosphonooxypyruvate. O-Phospho-L-serine + 2-Oxoglutarate <=> 3-Phosphonooxypyruvate + L-Glutamate (R04173, EC 2.6.1.52). Catalysed by phosphoserine aminotransferase: IA1_04755.
* 2,3,4,5-Tetrahydrodipicolinate <=> (2S,4S)-4-Hydroxy-2,3,4,5-tetrahydrodipicolinate. 2,3,4,5-Tetrahydrodipicolinate + NAD+ + H2O <=> (2S,4S)-4-Hydroxy-2,3,4,5-tetrahydrodipicolinate + NADH + H+ (R04198, EC 1.17.1.8). Catalysed by 4-hydroxy-tetrahydrodipicolinate reductase: IA1_00325.
* 2,3,4,5-Tetrahydrodipicolinate <=> (2S,4S)-4-Hydroxy-2,3,4,5-tetrahydrodipicolinate. 2,3,4,5-Tetrahydrodipicolinate + NADP+ + H2O <=> (2S,4S)-4-Hydroxy-2,3,4,5-tetrahydrodipicolinate + NADPH + H+ (R04199, EC 1.17.1.8). Catalysed by 4-hydroxy-tetrahydrodipicolinate reductase: IA1_00325.
* Protoanemonin <=> cis-Acetylacrylate. Protoanemonin + H2O <=> cis-Acetylacrylate (R05510, EC 3.1.1.45). Catalysed by carboxymethylenebutenolidase: IA1_19280.
* 2,3,4,5-Tetrahydrodipicolinate <=> N-Succinyl-2-L-amino-6-oxoheptanedioate. Succinyl-CoA + 2,3,4,5-Tetrahydrodipicolinate + H2O <=> CoA + N-Succinyl-2-L-amino-6-oxoheptanedioate (R04365, EC 2.3.1.117). Catalysed by 2,3,4,5-tetrahydropyridine-2,6-dicarboxylate N-succinyltransferase: dapD (IA1_01155).
* N-Succinyl-LL-2,6-diaminoheptanedioate <=> N-Succinyl-2-L-amino-6-oxoheptanedioate. N-Succinyl-LL-2,6-diaminoheptanedioate + 2-Oxoglutarate <=> N-Succinyl-2-L-amino-6-oxoheptanedioate + L-Glutamate (R04475, EC 2.6.1.17). Catalysed by acetylornithine/N-succinyldiaminopimelate aminotransferase: argD (IA1_16820).
* cis-4-Carboxymethylenebut-2-en-4-olide <=> 2-Maleylacetate. cis-4-Carboxymethylenebut-2-en-4-olide + H2O <=> 2-Maleylacetate (R03893, EC 3.1.1.45). Catalysed by carboxymethylenebutenolidase: IA1_19280.
* Chloroacetic acid <=> Glycolate. Chloroacetic acid + H2O <=> Glycolate + Hydrochloric acid (R05287, EC 3.8.1.3). Catalysed by haloacetate dehalogenase: IA1_01805.
* trans-3-Chloro-2-propene-1-ol <=> trans-3-Chloroallyl aldehyde. trans-3-Chloro-2-propene-1-ol + NAD+ <=> trans-3-Chloroallyl aldehyde + NADH + H+ (R05233, EC 1.1.1.1). Catalysed by alcohol dehydrogenase: IA1_19670; S-(hydroxymethyl)glutathione dehydrogenase / alcohol dehydrogenase: IA1_08060; acetaldehyde dehydrogenase / alcohol dehydrogenase: IA1_08680; alcohol dehydrogenase, propanol-preferring: adhP.
* cis-3-Chloro-2-propene-1-ol <=> cis-3-Chloroallyl aldehyde. cis-3-Chloro-2-propene-1-ol + NAD+ <=> cis-3-Chloroallyl aldehyde + NADH + H+ (R05234, EC 1.1.1.1). Catalysed by alcohol dehydrogenase: IA1_19670; S-(hydroxymethyl)glutathione dehydrogenase / alcohol dehydrogenase: IA1_08060; acetaldehyde dehydrogenase / alcohol dehydrogenase: IA1_08680; alcohol dehydrogenase, propanol-preferring: adhP.
* Phenylacetaldehyde <=> Phenylacetic acid. Phenylacetaldehyde + NAD+ + H2O <=> Phenylacetic acid + NADH + H+ (R02536, EC 1.2.1.39). Catalysed by phenylacetaldehyde dehydrogenase: IA1_15105.
* Benzoylacetyl-CoA <=> Benzoyl-CoA. Benzoylacetyl-CoA + CoA <=> Benzoyl-CoA + Acetyl-CoA (R05506, EC 2.3.1.16). Catalysed by acetyl-CoA acyltransferase: fadA.
* cis-2-Chloro-4-carboxymethylenebut-2-en-1,4-olide <=> 2-Chloromaleylacetate. cis-2-Chloro-4-carboxymethylenebut-2-en-1,4-olide + H2O <=> 2-Chloromaleylacetate (R05511, EC 3.1.1.45). Catalysed by carboxymethylenebutenolidase: IA1_19280.
* trans-4-Carboxymethylenebut-2-en-4-olide <=> 2-Maleylacetate. trans-4-Carboxymethylenebut-2-en-4-olide + H2O <=> 2-Maleylacetate (R06838, EC 3.1.1.45). Catalysed by carboxymethylenebutenolidase: IA1_19280.
* D-Mannonate <=> 2-Dehydro-3-deoxy-D-gluconate. D-Mannonate <=> 2-Dehydro-3-deoxy-D-gluconate + H2O (R05606, EC 4.2.1.8). Catalysed by mannonate dehydratase: IA1_15140; mannonate dehydratase: IA1_07445.
* 2,5-Dichloro-carboxymethylenebut-2-en-4-olide <=> 2,5-Dichloro-4-oxohex-2-enedioate. 2,5-Dichloro-carboxymethylenebut-2-en-4-olide + H2O <=> 2,5-Dichloro-4-oxohex-2-enedioate (R06835, EC 3.1.1.45). Catalysed by carboxymethylenebutenolidase: IA1_19280.
* 1-Hydroxymethylnaphthalene <=> 1-Naphthaldehyde. 1-Hydroxymethylnaphthalene + NAD+ <=> 1-Naphthaldehyde + NADH + H+ (R06917, EC 1.1.1.1). Catalysed by alcohol dehydrogenase: IA1_19670; S-(hydroxymethyl)glutathione dehydrogenase / alcohol dehydrogenase: IA1_08060; acetaldehyde dehydrogenase / alcohol dehydrogenase: IA1_08680; alcohol dehydrogenase, propanol-preferring: adhP.
* (2-Naphthyl)methanol <=> 2-Naphthaldehyde. (2-Naphthyl)methanol + NAD+ <=> 2-Naphthaldehyde + NADH + H+ (R06927, EC 1.1.1.1). Catalysed by alcohol dehydrogenase: IA1_19670; S-(hydroxymethyl)glutathione dehydrogenase / alcohol dehydrogenase: IA1_08060; acetaldehyde dehydrogenase / alcohol dehydrogenase: IA1_08680; alcohol dehydrogenase, propanol-preferring: adhP.
* 3-Hydroxy-5-oxohexanoate <=> 3-Hydroxy-5-oxohexanoyl-CoA. 3-Hydroxy-5-oxohexanoate + Acetyl-CoA <=> 3-Hydroxy-5-oxohexanoyl-CoA + Acetate (R07832, EC 2.8.3.8). Catalysed by acetate CoA-transferase: IA1_06695.
* Trinitrotoluene <=> 4-Hydroxylamino-2,6-dinitrotoluene. Trinitrotoluene + 2 NADPH + 2 H+ <=> 4-Hydroxylamino-2,6-dinitrotoluene + 2 NADP+ + H2O (R08014, EC 1.-.-.-). Catalysed by nitroreductase: IA1_04455; nitroreductase / dihydropteridine reductase: IA1_03035; N-ethylmaleimide reductase: IA1_07090.
* 2,4-Diamino-6-nitrotoluene <=> 2,4-Diamino-6-hydroxylaminotoluene (R08034, EC 1.12.99.6). Catalysed by hydrogenase large subunit: IA1_07610, IA1_08870, IA1_15200; hydrogenase small subunit: IA1_07615, IA1_08865, IA1_15215.
* Trinitrotoluene <=> 4-Hydroxylamino-2,6-dinitrotoluene. Trinitrotoluene + 2 NADH + 2 H+ <=> 4-Hydroxylamino-2,6-dinitrotoluene + 2 NAD+ + H2O (R08017, EC 1.-.-.-). Catalysed by nitroreductase: IA1_04455; nitroreductase / dihydropteridine reductase: IA1_03035; N-ethylmaleimide reductase: IA1_07090.
* Trinitrotoluene <=> 2-Hydroxylamino-4,6-dinitrotoluene. Trinitrotoluene + 2 NADH + 2 H+ <=> 2-Hydroxylamino-4,6-dinitrotoluene + 2 NAD+ + H2O (R08042, EC 1.-.-.-). Catalysed by nitroreductase: IA1_04455; nitroreductase / dihydropteridine reductase: IA1_03035; N-ethylmaleimide reductase: IA1_07090.
* Nerol <=> cis-Citral. Nerol + NADP+ <=> cis-Citral + NADPH + H+ (R08083, EC 1.1.1.183). Catalysed by alcohol/geraniol dehydrogenase (NADP+): IA1_21860.
* 5-Fluoromuconolactone <=> 2-Maleylacetate. 5-Fluoromuconolactone + H2O <=> 2-Maleylacetate + Hydrofluoric acid (R08120, EC 3.1.1.45). Catalysed by carboxymethylenebutenolidase: IA1_19280.
* 4-Fluoromuconolactone <=> 2-Maleylacetate. 4-Fluoromuconolactone + H2O <=> 2-Maleylacetate + Hydrofluoric acid (R08121, EC 3.1.1.45). Catalysed by carboxymethylenebutenolidase: IA1_19280.
* 2,3,5-Trichlorodienelactone <=> 2,3,5-Trichloromaleylacetate. 2,3,5-Trichlorodienelactone + H2O <=> 2,3,5-Trichloromaleylacetate (R09136, EC 3.1.1.45). Catalysed by carboxymethylenebutenolidase: IA1_19280.
* 3-Chloro-2-methyldienelactone <=> 3-Chloro-2-methylmaleylacetate. 3-Chloro-2-methyldienelactone + H2O <=> 3-Chloro-2-methylmaleylacetate (R09220, EC 3.1.1.45). Catalysed by carboxymethylenebutenolidase: IA1_19280.
* 2-Chloro-5-methyl-cis-dienelactone <=> 2-Chloro-5-methylmaleylacetate. 2-Chloro-5-methyl-cis-dienelactone + H2O <=> 2-Chloro-5-methylmaleylacetate (R09222, EC 3.1.1.45). Catalysed by carboxymethylenebutenolidase: IA1_19280.
* 1D-chiro-Inositol <=> 1-Keto-D-chiro-inositol. 1D-chiro-Inositol + NAD+ <=> 1-Keto-D-chiro-inositol + NADH + H+ (R09951, EC 1.1.1.369). Catalysed by myo-inositol 2-dehydrogenase / D-chiro-inositol 1-dehydrogenase: IA1_21575, IA1_21610.
* 1-Keto-D-chiro-inositol <=> 2,4,6/3,5-Pentahydroxycyclohexanone (R09952, EC 5.3.99.11). Catalysed by 2-keto-myo-inositol isomerase: IA1_21585, IA1_21620.
* 2-Amino-2-deoxy-D-gluconate <=> D-Glucosaminate-6-phosphate. 2-Amino-2-deoxy-D-gluconate + Protein N(pi)-phospho-L-histidine <=> D-Glucosaminate-6-phosphate + Protein histidine (R10407, EC 2.7.1.203). Catalysed by D-glucosaminate PTS system EIIA component: IA1_18320; D-glucosaminate PTS system EIIB component: IA1_18315; D-glucosaminate PTS system EIIC component: IA1_18310; D-glucosaminate PTS system EIID component: IA1_18305.
* D-Glucosaminate-6-phosphate <=> 2-Dehydro-3-deoxy-6-phospho-D-gluconate. D-Glucosaminate-6-phosphate <=> 2-Dehydro-3-deoxy-6-phospho-D-gluconate + Ammonia (R10408, EC 4.3.1.29). Catalysed by D-glucosaminate-6-phosphate ammonia-lyase: IA1_18300.
* 3,24-Dioxocholest-4-en-26-oyl-CoA <=> 3-Oxochol-4-en-24-oyl-CoA. 3,24-Dioxocholest-4-en-26-oyl-CoA + CoA <=> 3-Oxochol-4-en-24-oyl-CoA + Propanoyl-CoA (R13467, EC 2.3.1.16). Catalysed by acetyl-CoA acyltransferase: fadA.
* 3,22-Dioxochol-4-en-24-oyl-CoA <=> 3-Oxopregnene-20-carboxyl-CoA. 3,22-Dioxochol-4-en-24-oyl-CoA + CoA <=> 3-Oxopregnene-20-carboxyl-CoA + Acetyl-CoA (R13471, EC 2.3.1.16). Catalysed by acetyl-CoA acyltransferase: fadA.
* 3-[(3aS,4S,5R,7aS)-5-Hydroxy-7a-methyl-1-oxooctahydro-1H-inden-4-yl]-3-oxopropanoyl-CoA <=> (3aS,4S,5R,7aS)-5-Hydroxy-7a-methyl-1-oxooctahydro-1H-indene-4-carboxyl-CoA + Acetyl-CoA. 3-[(3aS,4S,5R,7aS)-5-Hydroxy-7a-methyl-1-oxooctahydro-1H-inden-4-yl]-3-oxopropanoyl-CoA + CoA <=> (3aS,4S,5R,7aS)-5-Hydroxy-7a-methyl-1-oxooctahydro-1H-indene-4-carboxyl-CoA + Acetyl-CoA (R13479, EC 2.3.1.16). Catalysed by acetyl-CoA acyltransferase: fadA.
* 9-Carboxy-6-methyl-3,7-dioxononanoyl-CoA <=> 7-Carboxy-4-methyl-5-oxoheptanoyl-CoA. 9-Carboxy-6-methyl-3,7-dioxononanoyl-CoA + CoA <=> 7-Carboxy-4-methyl-5-oxoheptanoyl-CoA + Acetyl-CoA (R13483, EC 2.3.1.16). Catalysed by acetyl-CoA acyltransferase: fadA.

Other genes on the map
* IA1_14535: 5-keto-4-deoxyuronate isomerase [K01815; EC 5.3.1.17]
* fucU (IA1_14330): L-fucose mutarotase [K02431; EC 5.1.3.29]
* IA1_18595: trimethylamine N-oxide reductase cytochrome C subunit [K03532]
* torD (IA1_18585): chaperone protein TorD [K03533]
* IA1_12690: 2Fe-2S ferredoxin [K04755]

Modules complete in this genome
* Pentose phosphate pathway (Pentose phosphate cycle) (M00004)
* Pentose phosphate pathway, oxidative phase, glucose-6P => ribulose-5P (M00006)
* Pentose phosphate pathway, non-oxidative phase, fructose-6P => ribose-5P (M00007)
* Entner-Doudoroff pathway, glucose-6P => glyceraldehyde-3P + pyruvate (M00008)
* Assimilatory sulfate reduction, sulfate => H2S (M00176)
* Homoprotocatechuate degradation, homoprotocatechuate => 2-oxohept-3-enedioate (M00533)
* Ascorbate degradation, ascorbate => D-xylulose-5P (M00550)
* Dissimilatory nitrate reduction, nitrate => ammonia (M00530)
* Phosphate acetyltransferase-acetate kinase pathway, acetyl-CoA => acetate (M00579)
* CAM (Crassulacean acid metabolism), dark (M00168)
* Lysine degradation, bacteria, L-lysine => succinate (M00956)
* Methylcitrate cycle (M00982)

Related pathways
* Glycolysis / Gluconeogenesis; Citrate cycle (TCA cycle); Pentose phosphate pathway; Fructose and mannose metabolism; Ascorbate and aldarate metabolism; Purine metabolism; Glycine, serine and threonine metabolism; Lysine biosynthesis; Lysine degradation; Tyrosine metabolism; Phenylalanine metabolism; Chlorocyclohexane and chlorobenzene degradation; Benzoate degradation; Fluorobenzoate degradation; Phosphonate and phosphinate metabolism; Inositol phosphate metabolism; Pyruvate metabolism; Toluene degradation; Chloroalkane and chloroalkene degradation; Naphthalene degradation; Aminobenzoate degradation; Glyoxylate and dicarboxylate metabolism; Nitrotoluene degradation; Styrene degradation; Methane metabolism; Carbon fixation by Calvin cycle; Other carbon fixation pathways; Vitamin B6 metabolism; Nicotinate and nicotinamide metabolism; Pinene, camphor and geraniol degradation; Nitrogen metabolism; Sulfur metabolism; Caprolactam degradation; Steroid degradation
